4-amino-2-methyl-5-diphosphomethylpyrimidine biosynthesis II in an organism or community that the file does not name
Subsystem of Ectocarpus_Saccharina_orthofinder (natJimenez/eukaryo_methods), a genome-scale metabolic model of an organism or community that the file does not name. It holds 6 reactions and 14 genes.

- ATP + pyridoxine => H+ + ADP + pyridoxine 5'-phosphate in the cytosol. pyridoxine kinase, encoded by (CBJ33179.1) or (CBJ30595.1).
- oxygen + pyridoxine 5'-phosphate => hydrogen peroxide + pyridoxal 5'-phosphate in the cytosol. pyridoxamine-phosphate oxidase, encoded by (CBN77847.1) or (CBN78772.1) or (CBJ49183.1) or (CBJ29900.1) or (CBN77089.1).
- 5-phospho-β-D-ribosylamine + diphosphate + L-glutamate <=> 5-phospho-α-D-ribose 1-diphosphate + L-glutamine + H2O in the cytosol. amidophosphoribosyltransferase, encoded by (CBJ49031.1) or (CBN76973.1) or (CBN78695.1 and CBN78704.1).
- NADP+ + pyridoxine <=> pyridoxal + H+ + NADPH in the cytosol. pyridoxine 4-dehydrogenase/pyridoxal reductase, encoded by (CBN75831.1) or (CBN76112.1).
- pyridoxal + ATP => pyridoxal 5'-phosphate + H+ + ADP in the cytosol. pyridoxal kinase, encoded by (CBJ30595.1) or (CBJ33179.1).
- ATP + 4-amino-2-methyl-5-(phosphooxymethyl)pyrimidine => ADP + 4-amino-2-methyl-5-(diphosphomethyl)pyrimidine in the cytosol. phosphohydroxymethylpyrimidine kinase, encoded by CBN80294.1.

Genes: CBJ33179.1, CBJ30595.1, CBN77847.1, CBN78772.1, CBJ49183.1, CBJ29900.1, CBN77089.1, CBJ49031.1, CBN76973.1, CBN78695.1, CBN78704.1, CBN75831.1, CBN76112.1, CBN80294.1